One subsystem of AGORA2 Campylobacter jejuni subsp jejuni LMG 23210, a genome-scale metabolic model of Campylobacter jejuni subsp jejuni LMG 23210, version 2.01: 30 reactions and 20 genes.

1. 3-deoxy-D-manno-octulosonic-acid 8-phosphate synthease, reversible, EC 2.5.1.55
   D-Arabinose 5-phosphate + Water + Phosphoenolpyruvate <-> 3-Deoxy-D-manno-octulosonate 8-phosphate + hydrogenphosphate  (cytosol)
   Genes: CJE95_RS03995

2. 3-deoxy-manno-octulosonate-8-phosphatase, EC 3.1.3.45
   Water + 3-Deoxy-D-manno-octulosonate 8-phosphate -> 3-Deoxy-D-manno-2-octulosonate + hydrogenphosphate  (cytosol)
   Genes: WP_002872380.1 or CJE95_RS08615

3. 3-deoxy-manno-octulosonate cytidylyltransferase, EC 2.7.7.38
   CTP + 3-Deoxy-D-manno-2-octulosonate -> CMP-3-deoxy-D-manno-octulosonate + Diphosphate  (cytosol)
   Genes: (WP_002860776.1 or CJE95_RS03845) or (CJE95_RS04885 or WP_002875974.1)

4. 3-deoxy-D-manno-octulosonic acid transferase, EC 2.4.99.13
   CMP-3-deoxy-D-manno-octulosonate + KDO-lipid IV(A) <-> CMP + proton + KDO(2)-lipid IV(A)  (cytosol)

5. Endotoxin Synthesis (lauroyl transferase), EC 2.3.1.-
   Dodecanoyl-ACP (n-C12:0ACP) + KDO(2)-lipid IV(A) -> acyl carrier protein + KDO(2)-lipid IV(A) with laurate  (cytosol)
   Genes: CJE95_RS03695

6. Endotoxin Synthesis (myristoyl transferase), EC 2.3.1.-
   KDO(2)-lipid IV(A) with laurate + Myristoyl-ACP (n-C14:0ACP) -> acyl carrier protein + KDO(2)-lipid (A)  (cytosol)

7. heptosyltransferase I (LPS core synthesis), EC 2.4.1.-
   ADP-L-glycero-D-manno-heptose + KDO(2)-lipid (A) -> ADP + proton + heptosyl-kdo2-lipidA  (cytosol)
   Genes: CJE95_RS03690 or WP_002935017.1

8. heptosyltransferase II (LPS core synthesis), EC 2.4.1.-
   ADP-L-glycero-D-manno-heptose + heptosyl-kdo2-lipidA -> ADP + proton + heptosyl-heptosyl-kdo2-lipidA  (cytosol)
   Genes: CJE95_RS01975

9. LPS heptose kinase I (LPS core synthesis), EC 2.7.1.166
   ATP + heptosyl-heptosyl-kdo2-lipidA -> ADP + proton + phospho-heptosyl-heptosyl-kdo2-lipidA  (cytosol)

10. heptosyltransferase III (LPS core synthesis), EC 2.4.1.-
   ADP-L-glycero-D-manno-heptose + phospho-heptosyl-heptosyl-kdo2-lipidA -> ADP + proton + heptosyl-phospho-heptosyl-heptosyl-kdo2-lipidA  (cytosol)

11. LPS heptose kinase II (LPS core synthesis), EC 2.7.1.167
   ATP + heptosyl-phospho-heptosyl-heptosyl-kdo2-lipidA -> ADP + proton + phospho-heptosyl-phospho-heptosyl-heptosyl-kdo2-lipidA  (cytosol)

12. 3-deoxy-D-manno-octulosonic acid transferase III (LPS core biosynthesis), EC 2.4.99.12
   CMP-3-deoxy-D-manno-octulosonate + phospho-heptosyl-phospho-heptosyl-heptosyl-kdo2-lipidA -> CMP + proton + kdo-phospho-heptosyl-phospho-heptosyl-heptosyl-kdo2-lipidA  (cytosol)

13. rhamnosyltransferase I (LPS core biosynthesis), EC 2.4.1.-
   dTDP-L-rhamnose + kdo-phospho-heptosyl-phospho-heptosyl-heptosyl-kdo2-lipidA -> dTDP + proton + inner core oligosaccharide lipid A (E coli)  (cytosol)

14. glucosyltransferase I (LPS core synthesis), EC 2.4.1.-
   inner core oligosaccharide lipid A (E coli) + UDPglucose -> glucosyl-inner core oligosaccharide lipid A + proton + UDP  (cytosol)

15. galactosyltransferase I (LPS core synthesis), EC 2.4.1.-
   glucosyl-inner core oligosaccharide lipid A + UDPglucose -> galactosyl-glucosyl-inner core oligosaccharide lipid A + proton + UDP  (cytosol)

16. glucosyltransferase II (LPS core synthesis), EC 2.4.1.-
   galactosyl-glucosyl-inner core oligosaccharide lipid A + UDPglucose -> glucosyl-galactosyl-glucosyl-inner core oligosaccharide lipid A + proton + UDP  (cytosol)

17. glucosyltransferase III (LPS core synthesis), EC 2.4.1.-
   glucosyl-galactosyl-glucosyl-inner core oligosaccharide lipid A + UDPglucose -> glucosyl-glucosyl-galactosyl-glucosyl-inner core oligosaccharide lipid A + proton + UDP  (cytosol)

18. heptosyltransferase IV (LPS core synthesis), EC 2.4.1.56
   ADP-L-glycero-D-manno-heptose + glucosyl-glucosyl-galactosyl-glucosyl-inner core oligosaccharide lipid A -> ADP + core oligosaccharide lipid A + proton  (cytosol)

19. 3-deoxy-D-manno-octulosonic acid transferase, EC 2.4.99.12
   CMP-3-deoxy-D-manno-octulosonate + 2,3,23-Tetrakis(beta-hydroxymyristoyl)-D-glucosaminyl-1,6-beta-D-glucosamine 1,4-bisphosphate -> CMP + proton + KDO-lipid IV(A)  (cytosol)

20. sedoheptulose 7-phosphate isomerase (reversible), EC 5.3.1.-
   Sedoheptulose 7-phosphate <-> D-Glycero-D-manno-heptose 7-phosphate  (cytosol)

21. D-glycero-D-manno-heptose 7-phosphate kinase, EC 2.7.1.167, 2.7.7.70
   ATP + D-Glycero-D-manno-heptose 7-phosphate -> ADP + D-Glycero-D-manno-heptose 1,7-bisphosphate + proton  (cytosol)

22. D-glycero-D-manno-heptose 1,7-bisphosphate phosphatase, EC 3.1.3.82, 3.1.3.83
   D-Glycero-D-manno-heptose 1,7-bisphosphate + Water -> D-Glycero-D-manno-heptose 1-phosphate + hydrogenphosphate  (cytosol)
   Genes: CJE95_RS01955

23. D-glycero-D-manno-hepose 1-phosphate adenyltransferase, EC 2.7.1.167, 2.7.7.70
   ATP + D-Glycero-D-manno-heptose 1-phosphate + proton -> ADP-D-glycero-D-manno-heptose + Diphosphate  (cytosol)

24. ADP-D-glycero-D-manno-heptose epimerase, EC 5.1.3.20
   ADP-D-glycero-D-manno-heptose -> ADP-L-glycero-D-manno-heptose  (cytosol)
   Genes: CJE95_RS01960

25. dTDP-4-dehydrorhamnose reductase, reversible, EC 1.1.1.133
   dTDP-4-dehydro-6-deoxy-L-mannose(2-) + proton + Nicotinamide adenine dinucleotide phosphate - reduced <-> dTDP-L-rhamnose + Nicotinamide adenine dinucleotide phosphate  (cytosol)

26. UDP-3-O-acetylglucosamine deacetylase, EC 3.5.1.108
   Water + UDP-3-O-(3-hydroxytetradecanoyl)-N-acetylglucosamine -> Acetate + UDP-3-O-(3-hydroxytetradecanoyl)-D-glucosamine  (cytosol)
   Genes: WP_002851689.1 or CJE95_RS02410

27. UDP-3-O-(3-hydroxymyristoyl)glucosamine acyltransferase, EC 2.3.1.191
   (R)-3-Hydroxytetradecanoyl-[acyl-carrier protein] + UDP-3-O-(3-hydroxytetradecanoyl)-D-glucosamine -> acyl carrier protein + proton + UDP-2,3-bis(3-hydroxytetradecanoyl)glucosamine  (cytosol)
   Genes: CJE95_RS03350

28. Lipid A disaccaride synthase, EC 2.4.1.182
   2,3-Bis(3-hydroxytetradecanoyl)-beta-D-glucosaminyl 1-phosphate + UDP-2,3-bis(3-hydroxytetradecanoyl)glucosamine -> proton + Lipid A Disaccharide + UDP  (cytosol)
   Genes: WP_002867737.1 or CJE95_RS04430

29. Tetraacyldisaccharide 4kinase, EC 2.7.1.130
   ATP + Lipid A Disaccharide -> ADP + proton + 2,3,23-Tetrakis(beta-hydroxymyristoyl)-D-glucosaminyl-1,6-beta-D-glucosamine 1,4-bisphosphate  (cytosol)
   Genes: CJE95_RS03855 or WP_002860774.1

30. UDP-sugar hydrolase, EC 3.6.1.45
   Water + UDP-2,3-bis(3-hydroxytetradecanoyl)glucosamine -> 2 proton + 2,3-Bis(3-hydroxytetradecanoyl)-beta-D-glucosaminyl 1-phosphate + UMP  (cytosol)

Subsystem: Lipopolysaccharide biosynthesis